Pathway: Flagellar assembly - Anoxybacillus sp. B2M1
KEGG pathway anm02040
Organism: Anoxybacillus sp. B2M1 (Prokaryotes > Bacteria > Bacilli > Anoxybacillus)
Projected from a reference pathway through KEGG orthologs, so not all of it need apply to this organism.
Class: Cellular Processes > Cell motility

Genes:
fliE (GFC28_1238): flagellar hook-basal body complex protein FliE [K02408]
fliF (GFC28_1237): flagellar M-ring protein FliF [K02409]
fliG (GFC28_1236): flagellar motor switch protein FliG [K02410]
fliH (GFC28_1235): flagellar assembly protein FliH [K02411]
fliI (GFC28_1234): flagellar protein export ATPase FliI [K02412; EC 7.4.2.8]
fliJ (GFC28_1233): flagellar export protein FliJ [K02413]
GFC28_1231: flagellar hook-length control FliK family protein [K02414]
GFC28_1227: flagellar basal body-associated FliL family protein [K02415]
fliM (GFC28_1226): flagellar motor switch protein FliM [K02416]
fliN (GFC28_1225): flagellar motor switch protein FliN [K02417]
GFC28_1223: flagellar biosynthesis, FliO family protein [K02418]
fliP (GFC28_1222): flagellar biosynthetic protein FliP [K02419]
fliQ (GFC28_1221): flagellar biosynthetic protein FliQ [K02420]
fliR (GFC28_1220): flagellar biosynthetic protein FliR [K02421]
flhA (GFC28_1218): flagellar biosynthesis protein FlhA [K02400]
flhB (GFC28_1219): flagellar biosynthetic protein FlhB [K02401]
flgB (GFC28_1240): flagellar basal-body rod protein FlgB [K02387]
flgC (GFC28_1239): flagellar basal-body rod protein FlgC [K02388]
GFC28_1230: hypothetical protein [K02389]
flgF (GFC28_1229): flagellar basal-body rod protein FlgF [K02390]
GFC28_2846: flagellar hook-basal body family protein [K02391]
GFC28_2847: flagellar hook-basal body family protein [K02392]
flgK (GFC28_3004): flagellar hook-associated protein FlgK [K02396]
flgL (GFC28_3005): flagellar hook-associated protein 3 [K02397]
GFC28_3009: hypothetical protein [K02406]
GFC28_3021: hypothetical protein [K02406]
GFC28_3023: flagellar hook-associated family protein [K02407]
fliS (GFC28_3024): flagellar protein FliS [K02422]
GFC28_3025: flagellar FliT family protein [K02423]
GFC28_3635: motA/TolQ/ExbB proton channel family protein [K02556]
GFC28_3634: membrane MotB of proton-channel complex MotA/MotB family protein [K02557]
flgM (GFC28_3002): flagellar biosynthesis anti-sigma factor FlgM [K02398]
GFC28_1928: bacterial extracellular solute-binding s, 3 family protein [K02424]
sigA (GFC28_3684): RNA polymerase sigma factor rpoD [K03086]
rpoN (GFC28_3086): RNA polymerase sigma-54 factor [K03092]
sigD (GFC28_1209): RNA polymerase sigma-D factor [K02405]
